One subsystem of LPL_RA8 (Devlin-Moyer/macaw), a genome-scale metabolic model of Lactiplantibacillus plantarum WCFS1: 4 reactions and 7 genes.

1. 3-phosphoshikimate 1-carboxyvinyltransferase;5-enolpyruvoylshikimate-3-phosphate synthase, EC 2.5.1.19
   phosphoenolpyruvate + shikimate 3-phosphate <-> 5-enolpyruvoyl-shikimate 3-phosphate + phosphate  (system)
   Genes: lp_2035

2. chorismate synthase, EC 4.2.3.5
   5-enolpyruvoyl-shikimate 3-phosphate -> chorismate + phosphate  (system)
   Genes: lp_2037

3. dehydroquinate dehydratase;3-dehydroquinate dehydratase, EC 4.2.1.10
   3-dehydroquinate <-> 3-dehydroshikimate + H2O  (system)
   Genes: lp_3493

4. shikimate dehydrogenase, EC 1.1.1.282
   NAD(P)+ + shikimate -> 3-dehydroshikimate + NADH-P-OR-NOP + H+  (system)
   Genes: lp_1084 or lp_3494 or lp_3498 or lp_3499

Subsystem: chorismate biosynthesis from 3-dehydroquinate